Sulfur cycle - Amycolatopsis carbonis
KEGG pathway acab01320
Organism: Amycolatopsis carbonis (Prokaryotes > Bacteria > Actinomycetota > Amycolatopsis)
The steps and any description are KEGG's general ones. This genome's genes are matched to them by orthology.
Class: Pathway map

Sulfur is one of the six most common chemical elements CHNOPS that constitute living organisms. This map shows a biogeochemical cycle of sulfur compounds and how different microorganisms are responsible for chemical transformations under different environments including atmospheric, hydrospheric and lithospheric environments. Details of chemical reactions and responsible enzymes are shown in map00920 for Sulfur metabolism. Here chemical transformations are represented by KEGG modules, including sulfur reduction from elemental sulfur to hydrogen sulfide by sulfur-reducing bacteria and archaea, sulfide oxidation from hydrogen sulfide to elemental sulfur by sulfur-oxidizing phototrophs, sulfur oxidataion from thiosulfate to sulfate by sulfur-oxidizing chemotrophs, dissimilatory sulfate reduction by sulfate-reducing bacteria and archaea, and assimilatory sulfate reduction by both prokaryotes and eukaryotes excluding animals.

Assimilatory sulfate reduction, sulfate => H2S (module M00176, partly present):
1. Sulfate => Adenylyl sulfate. ATP + Sulfate <=> Diphosphate + Adenylyl sulfate (R00529, EC 2.7.7.4). Catalysed by sulfate adenylyltransferase subunit 1: QRX50_22855; sulfate adenylyltransferase subunit 2: cysD (QRX50_22860).
2. Adenylyl sulfate => 3'-Phosphoadenylyl sulfate. Reaction R00509. No gene is listed for this step.
3. 3'-Phosphoadenylyl sulfate => Sulfite. Thioredoxin + 3'-Phosphoadenylyl sulfate <=> Thioredoxin disulfide + Sulfite + Adenosine 3',5'-bisphosphate (R02021, EC 1.8.4.8). Catalysed by phosphoadenosine phosphosulfate reductase: QRX50_22865.
4. Sulfite => Hydrogen sulfide. Hydrogen sulfide + 6 Oxidized ferredoxin + 3 H2O <=> Sulfite + 6 Reduced ferredoxin + 6 H+ (R00859, EC 1.8.7.1). Catalysed by sulfite reductase (ferredoxin): QRX50_22875.
